One subsystem of mitomodels (opencobra/cobratoolbox), a genome-scale metabolic model of Homo sapiens: 9 reactions and 99 genes (part 1 of 3).

- 4 H+ [cytosol] + ADP [mitochondrion] + phosphate [mitochondrion] -> 3 H+ [mitochondrion] + H2O [mitochondrion] + ATP [mitochondrion]. ATP synthase (four protons for one ATP) (EC 3.6.3.14), encoded by (ATP5F1D and ATP5F1A and ATP5F1B and ATP5F1C and ATP5F1E or ATP5F1A and ATP5F1D and ATP5F1E and ATP5F1B and ATP5F1C or ATP5F1D and ATP5F1C and ATP5F1A and ATP5F1E and ATP5F1B or ATP5F1A and ATP5F1D and ATP5F1B and ATP5F1C and ATP5F1E or ATP5F1D and ATP5F1A and ATP5F1E and ATP5F1B and ATP5F1C or ATP5F1D and ATP5F1A and ATP5F1B and ATP5F1C and ATP5F1E or ATP5F1D and ATP5F1A and ATP5F1E and ATP5F1B and ATP5F1C or ATP5F1D and ATP5F1A and ATP5F1C and ATP5F1B and ATP5F1E or ATP5F1A and ATP5F1C and ATP5F1D and ATP5F1B and ATP5F1E or ATP5F1D and ATP5F1A and ATP5F1B and ATP5F1C and ATP5F1E or ATP5F1D and ATP5F1E and ATP5F1B and ATP5F1C and ATP5F1A or ATP5F1D and ATP5F1B and ATP5F1C and ATP5F1A and ATP5F1E or ATP5F1D and ATP5F1C and ATP5F1B and ATP5F1A and ATP5F1E or ATP5F1C and ATP5F1D and ATP5F1E and ATP5F1B and ATP5F1A or ATP5F1D and ATP5F1A and ATP5F1C and ATP5F1E and ATP5F1B or ATP5F1D and ATP5F1A and ATP5F1E and ATP5F1B and ATP5F1C or ATP5F1D and ATP5F1C and ATP5F1A and ATP5F1B and ATP5F1E or ATP5F1D and ATP5F1B and ATP5F1C and ATP5F1A and ATP5F1E or ATP5F1C and ATP5F1D and ATP5F1B and ATP5F1A and ATP5F1E or ATP5F1D and ATP5F1E and ATP5F1B and ATP5F1C and ATP5F1A or ATP5F1C and ATP5F1D and ATP5F1A and ATP5F1B and ATP5F1E or ATP5F1D and ATP5F1C and ATP5F1E and ATP5F1B and ATP5F1A or ATP5F1A and ATP5F1C and ATP5F1D and ATP5F1E and ATP5F1B or ATP5F1C and ATP5F1D and ATP5F1A and ATP5F1E and ATP5F1B) and (ATP5MG and NSF and ATP5PD and ATP5MF and ATP5PF and ATP5MC1 and ATP5ME and ATP5PB or ATP5MC3 and NSF and ATP5PB and ATP5PD and ATP5ME and ATP5MG and ATP5MF and ATP5PF or NSF and ATP5PB and ATP5PD and ATP5ME and ATP5MG and ATP5MC2 and ATP5MF and ATP5PF or ATP5MG and NSF and ATP5PD and ATP5PF and ATP5MF and ATP5MC3 and ATP5ME and ATP5PB or NSF and ATP5PB and ATP5PD and ATP5MC1 and ATP5ME and ATP5MG and ATP5MF and ATP5PF or ATP5MC3 and NSF and ATP5MF and ATP5PB and ATP5PD and ATP5ME and ATP5MG and ATP5PF or ATP5MG and NSF and ATP5PD and ATP5MF and ATP5PF and ATP5PB and ATP5MC3 and ATP5ME or ATP5MC3 and ATP5MG and NSF and ATP5PD and ATP5PB and ATP5MF and ATP5PF and ATP5ME or ATP5MG and NSF and ATP5PD and ATP5PB and ATP5PF and ATP5MF and ATP5MC3 and ATP5ME or NSF and ATP5MF and ATP5PD and ATP5PF and ATP5MC1 and ATP5ME and ATP5PB and ATP5MG or ATP5MG and ATP5MC2 and NSF and ATP5PD and ATP5PF and ATP5MF and ATP5ME and ATP5PB or ATP5MG and NSF and ATP5PD and ATP5MF and ATP5PB and ATP5PF and ATP5MC3 and ATP5ME or ATP5MG and NSF and ATP5MC1 and ATP5MF and ATP5PB and ATP5PD and ATP5PF and ATP5ME or ATP5MG and NSF and ATP5PD and ATP5MF and ATP5MC3 and ATP5PF and ATP5ME and ATP5PB or NSF and ATP5PD and ATP5ME and ATP5PB and ATP5MG and ATP5MF and ATP5PF and ATP5MC3 or NSF and ATP5MF and ATP5PB and ATP5PD and ATP5MC1 and ATP5ME and ATP5MG and ATP5PF or ATP5MG and NSF and ATP5MC1 and ATP5PD and ATP5MF and ATP5PF and ATP5ME and ATP5PB or NSF and ATP5PD and ATP5ME and ATP5PB and ATP5MG and ATP5PF and ATP5MC3 and ATP5MF or NSF and ATP5MF and ATP5PD and ATP5ME and ATP5PB and ATP5MG and ATP5MC3 and ATP5PF or ATP5MG and ATP5MC2 and NSF and ATP5PD and ATP5MF and ATP5PB and ATP5PF and ATP5ME or NSF and ATP5PD and ATP5PF and ATP5ME and ATP5PB and ATP5MG and ATP5MC3 and ATP5MF or NSF and ATP5PF and ATP5PB and ATP5PD and ATP5ME and ATP5MG and ATP5MC2 and ATP5MF or ATP5MG and ATP5MC2 and NSF and ATP5PD and ATP5MF and ATP5PF and ATP5ME and ATP5PB or ATP5MC3 and NSF and ATP5PB and ATP5PD and ATP5ME and ATP5MG and ATP5MF and ATP5PF or ATP5MG and NSF and ATP5PD and ATP5PB and ATP5PF and ATP5MF and ATP5MC3 and ATP5ME or NSF and ATP5MF and ATP5PB and ATP5PD and ATP5ME and ATP5MG and ATP5MC2 and ATP5PF or NSF and ATP5PD and ATP5MC1 and ATP5ME and ATP5PB and ATP5MG and ATP5MF and ATP5PF or ATP5MC3 and ATP5MG and NSF and ATP5PD and ATP5MF and ATP5PB and ATP5PF and ATP5ME or ATP5MG and NSF and ATP5MC1 and ATP5MF and ATP5PD and ATP5PF and ATP5ME and ATP5PB or NSF and ATP5PB and ATP5PF and ATP5PD and ATP5MC1 and ATP5ME and ATP5MG and ATP5MF or NSF and ATP5MF and ATP5PB and ATP5PD and ATP5ME and ATP5MC3 and ATP5MG and ATP5PF or ATP5MG and ATP5MC2 and NSF and ATP5PD and ATP5MF and ATP5PB and ATP5PF and ATP5ME or ATP5MG and NSF and ATP5MC1 and ATP5PB and ATP5PD and ATP5MF and ATP5PF and ATP5ME or ATP5MG and NSF and ATP5PD and ATP5MC2 and ATP5PB and ATP5PF and ATP5MF and ATP5ME or ATP5MG and NSF and ATP5MC1 and ATP5PD and ATP5MF and ATP5PF and ATP5ME and ATP5PB or NSF and ATP5PD and ATP5ME and ATP5MC3 and ATP5PB and ATP5MG and ATP5MF and ATP5PF or ATP5MC2 and NSF and ATP5MF and ATP5PB and ATP5PD and ATP5ME and ATP5MG and ATP5PF or NSF and ATP5MF and ATP5PB and ATP5PD and ATP5ME and ATP5MG and ATP5MC3 and ATP5PF or ATP5MC3 and ATP5MG and NSF and ATP5PD and ATP5MF and ATP5PF and ATP5PB and ATP5ME or NSF and ATP5PB and ATP5PD and ATP5PF and ATP5ME and ATP5MG and ATP5MC3 and ATP5MF or ATP5MG and NSF and ATP5PD and ATP5PF and ATP5PB and ATP5MF and ATP5MC3 and ATP5ME or NSF and ATP5PB and ATP5PF and ATP5PD and ATP5ME and ATP5MC3 and ATP5MG and ATP5MF or NSF and ATP5PB and ATP5PD and ATP5ME and ATP5MC3 and ATP5MG and ATP5MF and ATP5PF or NSF and ATP5PF and ATP5PD and ATP5MC1 and ATP5ME and ATP5PB and ATP5MG and ATP5MF or ATP5MG and NSF and ATP5MC1 and ATP5PD and ATP5PB and ATP5PF and ATP5MF and ATP5ME or ATP5MG and NSF and ATP5PD and ATP5PB and ATP5PF and ATP5MF and ATP5MC1 and ATP5ME or ATP5MC3 and NSF and ATP5PB and ATP5PD and ATP5ME and ATP5MG and ATP5MF and ATP5PF or ATP5MG and NSF and ATP5PD and ATP5MF and ATP5PF and ATP5MC1 and ATP5ME and ATP5PB or ATP5MG and NSF and ATP5MC1 and ATP5PD and ATP5MF and ATP5PF and ATP5PB and ATP5ME or ATP5MG and NSF and ATP5PD and ATP5MF and ATP5PF and ATP5ME and ATP5MC3 and ATP5PB or ATP5MG and ATP5MC2 and NSF and ATP5PD and ATP5PB and ATP5PF and ATP5MF and ATP5ME or ATP5MG and ATP5MC2 and NSF and ATP5PD and ATP5PF and ATP5MF and ATP5PB and ATP5ME or ATP5MG and NSF and ATP5MC1 and ATP5PF and ATP5PB and ATP5PD and ATP5MF and ATP5ME or ATP5MG and NSF and ATP5MC1 and ATP5PD and ATP5PB and ATP5PF and ATP5MF and ATP5ME or ATP5MG and NSF and ATP5PD and ATP5MF and ATP5MC2 and ATP5PB and ATP5PF and ATP5ME or NSF and ATP5PB and ATP5PD and ATP5ME and ATP5MG and ATP5MF and ATP5PF and ATP5MC3 or ATP5MG and NSF and ATP5MC1 and ATP5MF and ATP5PB and ATP5PD and ATP5PF and ATP5ME or ATP5MG and NSF and ATP5PD and ATP5PB and ATP5PF and ATP5MF and ATP5ME and ATP5MC3 or ATP5MG and NSF and ATP5PD and ATP5MF and ATP5PF and ATP5PB and ATP5MC1 and ATP5ME or NSF and ATP5PB and ATP5PD and ATP5PF and ATP5ME and ATP5MG and ATP5MC2 and ATP5MF or ATP5MC3 and NSF and ATP5PB and ATP5PD and ATP5ME and ATP5MG and ATP5PF and ATP5MF or NSF and ATP5PD and ATP5ME and ATP5PB and ATP5MG and ATP5MC2 and ATP5MF and ATP5PF or ATP5MG and ATP5MC2 and NSF and ATP5PD and ATP5MF and ATP5PB and ATP5PF and ATP5ME or ATP5MC2 and NSF and ATP5MF and ATP5PD and ATP5ME and ATP5PB and ATP5MG and ATP5PF or ATP5MG and NSF and ATP5PD and ATP5MF and ATP5MC2 and ATP5PB and ATP5PF and ATP5ME or ATP5MG and NSF and ATP5PD and ATP5PB and ATP5MF and ATP5PF and ATP5MC1 and ATP5ME or ATP5MC3 and ATP5MG and NSF and ATP5PD and ATP5PB and ATP5MF and ATP5PF and ATP5ME or NSF and ATP5PF and ATP5PB and ATP5PD and ATP5ME and ATP5MG and ATP5MF and ATP5MC3 or ATP5MC3 and NSF and ATP5PD and ATP5ME and ATP5PB and ATP5MG and ATP5MF and ATP5PF or ATP5MC2 and NSF and ATP5PB and ATP5PD and ATP5ME and ATP5MG and ATP5PF and ATP5MF or ATP5MG and NSF and ATP5PD and ATP5MF and ATP5PB and ATP5PF and ATP5MC1 and ATP5ME or NSF and ATP5PD and ATP5MC1 and ATP5ME and ATP5PB and ATP5MG and ATP5PF and ATP5MF or ATP5MC3 and NSF and ATP5MF and ATP5PB and ATP5PD and ATP5ME and ATP5MG and ATP5PF or ATP5MC2 and NSF and ATP5PB and ATP5PD and ATP5ME and ATP5MG and ATP5MF and ATP5PF or NSF and ATP5PB and ATP5PD and ATP5ME and ATP5MG and ATP5MF and ATP5PF and ATP5MC3 or ATP5MG and NSF and ATP5PD and ATP5MF and ATP5PB and ATP5PF and ATP5ME and ATP5MC3 or ATP5MC3 and NSF and ATP5PF and ATP5PD and ATP5ME and ATP5PB and ATP5MG and ATP5MF or ATP5MG and NSF and ATP5PD and ATP5PB and ATP5MF and ATP5PF and ATP5MC1 and ATP5ME or ATP5MG and NSF and ATP5PD and ATP5PF and ATP5MF and ATP5MC2 and ATP5PB and ATP5ME or ATP5MG and NSF and ATP5MC1 and ATP5PD and ATP5MF and ATP5PF and ATP5ME and ATP5PB or NSF and ATP5PB and ATP5PD and ATP5ME and ATP5MG and ATP5MC2 and ATP5MF and ATP5PF or NSF and ATP5MF and ATP5PF and ATP5PB and ATP5PD and ATP5MC1 and ATP5ME and ATP5MG or NSF and ATP5PF and ATP5PD and ATP5ME and ATP5PB and ATP5MG and ATP5MF and ATP5MC3 or ATP5MC3 and NSF and ATP5MF and ATP5PB and ATP5PD and ATP5ME and ATP5MG and ATP5PF or ATP5MG and ATP5MC2 and NSF and ATP5PD and ATP5PF and ATP5MF and ATP5ME and ATP5PB or NSF and ATP5MF and ATP5PD and ATP5ME and ATP5PB and ATP5MG and ATP5PF and ATP5MC3 or ATP5MG and NSF and ATP5PD and ATP5MF and ATP5PB and ATP5PF and ATP5MC3 and ATP5ME or ATP5MG and NSF and ATP5PD and ATP5MF and ATP5PB and ATP5PF and ATP5MC1 and ATP5ME or ATP5MG and ATP5MC2 and NSF and ATP5PD and ATP5PB and ATP5MF and ATP5PF and ATP5ME or ATP5MC3 and ATP5MG and NSF and ATP5PD and ATP5MF and ATP5PB and ATP5PF and ATP5ME or ATP5MG and NSF and ATP5PD and ATP5PF and ATP5MF and ATP5ME and ATP5MC3 and ATP5PB or ATP5MC2 and NSF and ATP5PD and ATP5PF and ATP5ME and ATP5PB and ATP5MG and ATP5MF or ATP5MC2 and NSF and ATP5MF and ATP5PB and ATP5PF and ATP5PD and ATP5ME and ATP5MG or ATP5MC3 and NSF and ATP5PD and ATP5ME and ATP5PB and ATP5MG and ATP5PF and ATP5MF or NSF and ATP5PF and ATP5PB and ATP5PD and ATP5ME and ATP5MC3 and ATP5MG and ATP5MF or NSF and ATP5PF and ATP5PD and ATP5ME and ATP5MC3 and ATP5PB and ATP5MG and ATP5MF or ATP5MG and NSF and ATP5PD and ATP5MF and ATP5MC3 and ATP5PF and ATP5ME and ATP5PB or ATP5MG and NSF and ATP5MC1 and ATP5PF and ATP5PD and ATP5MF and ATP5ME and ATP5PB or ATP5MG and NSF and ATP5PD and ATP5PB and ATP5MF and ATP5MC1 and ATP5PF and ATP5ME or ATP5MG and NSF and ATP5PD and ATP5PF and ATP5MF and ATP5ME and ATP5MC3 and ATP5PB or ATP5MC3 and ATP5MG and NSF and ATP5PD and ATP5MF and ATP5PB and ATP5PF and ATP5ME or ATP5MG and NSF and ATP5MC1 and ATP5PB and ATP5PD and ATP5MF and ATP5PF and ATP5ME or ATP5MG and NSF and ATP5PD and ATP5MF and ATP5PB and ATP5MC1 and ATP5PF and ATP5ME or NSF and ATP5MF and ATP5PD and ATP5ME and ATP5PB and ATP5MG and ATP5PF and ATP5MC3 or NSF and ATP5PB and ATP5PD and ATP5ME and ATP5MG and ATP5MC3 and ATP5MF and ATP5PF or ATP5MG and ATP5MC2 and NSF and ATP5PD and ATP5MF and ATP5PF and ATP5ME and ATP5PB or ATP5MG and NSF and ATP5PD and ATP5PB and ATP5PF and ATP5MF and ATP5ME and ATP5MC3 or ATP5MC3 and NSF and ATP5MF and ATP5PF and ATP5PD and ATP5ME and ATP5PB and ATP5MG or NSF and ATP5PB and ATP5PF and ATP5PD and ATP5ME and ATP5MG and ATP5MC3 and ATP5MF or ATP5MG and NSF and ATP5PD and ATP5MF and ATP5PF and ATP5MC3 and ATP5ME and ATP5PB or ATP5MC3 and ATP5MG and NSF and ATP5PD and ATP5PB and ATP5MF and ATP5PF and ATP5ME or ATP5MG and NSF and ATP5MC1 and ATP5PD and ATP5PF and ATP5MF and ATP5ME and ATP5PB or NSF and ATP5MF and ATP5PB and ATP5PD and ATP5ME and ATP5MG and ATP5MC3 and ATP5PF or ATP5MG and NSF and ATP5PD and ATP5PB and ATP5MF and ATP5MC3 and ATP5PF and ATP5ME or ATP5MG and NSF and ATP5PD and ATP5MF and ATP5PF and ATP5MC3 and ATP5ME and ATP5PB or ATP5MG and NSF and ATP5MC1 and ATP5PF and ATP5MF and ATP5PD and ATP5ME and ATP5PB or ATP5MC2 and NSF and ATP5PB and ATP5PD and ATP5ME and ATP5MG and ATP5MF and ATP5PF or ATP5MG and ATP5MC2 and NSF and ATP5PD and ATP5MF and ATP5PB and ATP5PF and ATP5ME or NSF and ATP5PB and ATP5PD and ATP5ME and ATP5MG and ATP5MC2 and ATP5MF and ATP5PF or NSF and ATP5PB and ATP5PD and ATP5ME and ATP5MC3 and ATP5MG and ATP5PF and ATP5MF or ATP5MG and NSF and ATP5PD and ATP5MF and ATP5PF and ATP5MC1 and ATP5ME and ATP5PB or ATP5MG and NSF and ATP5PD and ATP5MF and ATP5PF and ATP5ME and ATP5MC3 and ATP5PB or ATP5MG and NSF and ATP5PD and ATP5MF and ATP5MC2 and ATP5PB and ATP5PF and ATP5ME or NSF and ATP5PB and ATP5PD and ATP5ME and ATP5MC3 and ATP5MG and ATP5MF and ATP5PF or ATP5MG and NSF and ATP5PD and ATP5PB and ATP5PF and ATP5MF and ATP5ME and ATP5MC3 or ATP5MG and NSF and ATP5MC1 and ATP5PD and ATP5MF and ATP5PB and ATP5PF and ATP5ME or ATP5MG and NSF and ATP5PD and ATP5MF and ATP5PF and ATP5ME and ATP5MC3 and ATP5PB or ATP5MG and NSF and ATP5PD and ATP5MF and ATP5PB and ATP5MC2 and ATP5PF and ATP5ME or NSF and ATP5PD and ATP5MC1 and ATP5ME and ATP5PB and ATP5MG and ATP5MF and ATP5PF or ATP5MG and ATP5MC2 and NSF and ATP5PD and ATP5PB and ATP5MF and ATP5PF and ATP5ME or ATP5MC3 and NSF and ATP5PB and ATP5PD and ATP5PF and ATP5ME and ATP5MG and ATP5MF or NSF and ATP5MF and ATP5PB and ATP5PD and ATP5ME and ATP5MC3 and ATP5MG and ATP5PF or NSF and ATP5PD and ATP5MC1 and ATP5ME and ATP5PB and ATP5MG and ATP5MF and ATP5PF or NSF and ATP5MF and ATP5PB and ATP5PD and ATP5MC1 and ATP5ME and ATP5MG and ATP5PF or ATP5MG and NSF and ATP5MC1 and ATP5PD and ATP5MF and ATP5PB and ATP5PF and ATP5ME or ATP5MG and NSF and ATP5MC1 and ATP5PD and ATP5PB and ATP5PF and ATP5MF and ATP5ME or ATP5MC3 and NSF and ATP5MF and ATP5PF and ATP5PB and ATP5PD and ATP5ME and ATP5MG or ATP5MG and NSF and ATP5PD and ATP5MF and ATP5PF and ATP5ME and ATP5MC3 and ATP5PB or ATP5MG and NSF and ATP5MC1 and ATP5PD and ATP5PB and ATP5MF and ATP5PF and ATP5ME or ATP5MG and NSF and ATP5PD and ATP5PB and ATP5MF and ATP5PF and ATP5MC1 and ATP5ME or ATP5MC3 and ATP5MG and NSF and ATP5PD and ATP5MF and ATP5PB and ATP5PF and ATP5ME or ATP5MG and NSF and ATP5PD and ATP5PB and ATP5MF and ATP5PF and ATP5ME and ATP5MC3 or NSF and ATP5PB and ATP5PF and ATP5PD and ATP5ME and ATP5MG and ATP5MC2 and ATP5MF or ATP5MC3 and NSF and ATP5PB and ATP5PD and ATP5PF and ATP5ME and ATP5MG and ATP5MF or ATP5MC2 and NSF and ATP5MF and ATP5PF and ATP5PB and ATP5PD and ATP5ME and ATP5MG or ATP5MG and ATP5MC2 and NSF and ATP5PD and ATP5PF and ATP5MF and ATP5ME and ATP5PB or NSF and ATP5MF and ATP5PB and ATP5PD and ATP5ME and ATP5MC3 and ATP5MG and ATP5PF or ATP5MG and NSF and ATP5PD and ATP5PB and ATP5MF and ATP5PF and ATP5MC1 and ATP5ME or ATP5MC2 and NSF and ATP5PB and ATP5PD and ATP5ME and ATP5MG and ATP5PF and ATP5MF or ATP5MG and NSF and ATP5PD and ATP5MF and ATP5PB and ATP5PF and ATP5MC1 and ATP5ME or ATP5MG and NSF and ATP5MC1 and ATP5PD and ATP5MF and ATP5PB and ATP5PF and ATP5ME or ATP5MG and NSF and ATP5PD and ATP5MF and ATP5MC2 and ATP5PF and ATP5ME and ATP5PB or ATP5MC3 and NSF and ATP5PB and ATP5PD and ATP5ME and ATP5MG and ATP5PF and ATP5MF or ATP5MG and NSF and ATP5PD and ATP5MF and ATP5MC2 and ATP5PF and ATP5ME and ATP5PB or NSF and ATP5PB and ATP5PD and ATP5MC1 and ATP5ME and ATP5MG and ATP5MF and ATP5PF or ATP5MG and NSF and ATP5PD and ATP5MF and ATP5PB and ATP5PF and ATP5ME and ATP5MC3 or ATP5MG and NSF and ATP5PD and ATP5MF and ATP5MC2 and ATP5PB and ATP5PF and ATP5ME or NSF and ATP5PD and ATP5PF and ATP5ME and ATP5PB and ATP5MG and ATP5MC2 and ATP5MF or ATP5MG and ATP5MC2 and NSF and ATP5PD and ATP5PB and ATP5PF and ATP5MF and ATP5ME or ATP5MG and NSF and ATP5PD and ATP5PB and ATP5PF and ATP5MF and ATP5ME and ATP5MC3 or ATP5MG and NSF and ATP5PD and ATP5MF and ATP5MC3 and ATP5PF and ATP5ME and ATP5PB or ATP5MG and ATP5MC2 and NSF and ATP5PD and ATP5PF and ATP5PB and ATP5MF and ATP5ME or NSF and ATP5PB and ATP5PD and ATP5ME and ATP5MG and ATP5PF and ATP5MC3 and ATP5MF or ATP5MG and NSF and ATP5PD and ATP5PF and ATP5MF and ATP5PB and ATP5ME and ATP5MC3 or NSF and ATP5PD and ATP5ME and ATP5PB and ATP5MG and ATP5MC3 and ATP5MF and ATP5PF or NSF and ATP5PD and ATP5MC1 and ATP5ME and ATP5PB and ATP5MG and ATP5PF and ATP5MF or ATP5MG and NSF and ATP5PD and ATP5PB and ATP5PF and ATP5MF and ATP5ME and ATP5MC3 or ATP5MG and NSF and ATP5PD and ATP5PB and ATP5MC2 and ATP5PF and ATP5MF and ATP5ME or ATP5MC3 and NSF and ATP5PD and ATP5ME and ATP5PB and ATP5MG and ATP5MF and ATP5PF or ATP5MG and NSF and ATP5MC1 and ATP5PB and ATP5PD and ATP5PF and ATP5MF and ATP5ME or ATP5MC2 and NSF and ATP5PF and ATP5PB and ATP5PD and ATP5ME and ATP5MG and ATP5MF or ATP5MG and NSF and ATP5PD and ATP5PF and ATP5MF and ATP5MC3 and ATP5ME and ATP5PB or NSF and ATP5PB and ATP5PD and ATP5MC1 and ATP5ME and ATP5MG and ATP5PF and ATP5MF or ATP5MC3 and NSF and ATP5MF and ATP5PB and ATP5PF and ATP5PD and ATP5ME and ATP5MG or ATP5MG and NSF and ATP5PD and ATP5PB and ATP5PF and ATP5MF and ATP5MC3 and ATP5ME or ATP5MG and NSF and ATP5MC1 and ATP5PD and ATP5MF and ATP5PF and ATP5ME and ATP5PB or NSF and ATP5MF and ATP5PB and ATP5PD and ATP5ME and ATP5MG and ATP5MC2 and ATP5PF or ATP5MG and NSF and ATP5PD and ATP5PB and ATP5MF and ATP5MC2 and ATP5PF and ATP5ME or ATP5MG and NSF and ATP5PD and ATP5MF and ATP5PB and ATP5PF and ATP5MC1 and ATP5ME or ATP5MG and ATP5MC2 and NSF and ATP5PD and ATP5MF and ATP5PF and ATP5ME and ATP5PB or ATP5MG and NSF and ATP5MC1 and ATP5MF and ATP5PD and ATP5PF and ATP5ME and ATP5PB or NSF and ATP5PF and ATP5PD and ATP5ME and ATP5PB and ATP5MG and ATP5MC2 and ATP5MF or ATP5MG and NSF and ATP5PD and ATP5MF and ATP5MC2 and ATP5PB and ATP5PF and ATP5ME or ATP5MC3 and ATP5MG and NSF and ATP5PD and ATP5PB and ATP5PF and ATP5MF and ATP5ME or ATP5MG and NSF and ATP5MC1 and ATP5PB and ATP5PF and ATP5PD and ATP5MF and ATP5ME or ATP5MG and NSF and ATP5PD and ATP5MF and ATP5MC1 and ATP5PF and ATP5ME and ATP5PB or ATP5MC3 and ATP5MG and NSF and ATP5PD and ATP5MF and ATP5PF and ATP5ME and ATP5PB or NSF and ATP5PB and ATP5PD and ATP5ME and ATP5MG and ATP5MC2 and ATP5MF and ATP5PF or ATP5MC3 and ATP5MG and NSF and ATP5PD and ATP5PF and ATP5MF and ATP5ME and ATP5PB or ATP5MG and NSF and ATP5PD and ATP5MF and ATP5MC3 and ATP5PF and ATP5ME and ATP5PB or ATP5MG and NSF and ATP5PD and ATP5PB and ATP5MF and ATP5MC3 and ATP5PF and ATP5ME or ATP5MG and NSF and ATP5PD and ATP5PF and ATP5MF and ATP5ME and ATP5MC3 and ATP5PB or ATP5MG and NSF and ATP5PD and ATP5MF and ATP5PB and ATP5PF and ATP5ME and ATP5MC3 or NSF and ATP5PB and ATP5PD and ATP5ME and ATP5MG and ATP5MF and ATP5PF and ATP5MC3 or NSF and ATP5MF and ATP5PB and ATP5PD and ATP5PF and ATP5ME and ATP5MG and ATP5MC2 or ATP5MG and NSF and ATP5MC1 and ATP5PD and ATP5MF and ATP5PF and ATP5ME and ATP5PB or NSF and ATP5PB and ATP5PD and ATP5PF and ATP5MC1 and ATP5ME and ATP5MG and ATP5MF or ATP5MG and NSF and ATP5MC1 and ATP5PD and ATP5PB and ATP5MF and ATP5PF and ATP5ME or ATP5MG and NSF and ATP5PD and ATP5MF and ATP5PF and ATP5MC2 and ATP5ME and ATP5PB or ATP5MG and NSF and ATP5MC1 and ATP5PD and ATP5PB and ATP5MF and ATP5PF and ATP5ME or NSF and ATP5PB and ATP5PD and ATP5PF and ATP5ME and ATP5MC3 and ATP5MG and ATP5MF or NSF and ATP5PD and ATP5ME and ATP5MC3 and ATP5PB and ATP5MG and ATP5MF and ATP5PF or ATP5MG and NSF and ATP5MC1 and ATP5PD and ATP5MF and ATP5PF and ATP5ME and ATP5PB or NSF and ATP5PB and ATP5PF and ATP5PD and ATP5ME and ATP5MG and ATP5MF and ATP5MC3 or ATP5MG and NSF and ATP5PD and ATP5MC2 and ATP5PB and ATP5MF and ATP5PF and ATP5ME or NSF and ATP5PD and ATP5ME and ATP5MC3 and ATP5PB and ATP5MG and ATP5PF and ATP5MF or ATP5MG and NSF and ATP5PD and ATP5MF and ATP5PB and ATP5MC3 and ATP5PF and ATP5ME or ATP5MC3 and ATP5MG and NSF and ATP5PD and ATP5MF and ATP5PB and ATP5PF and ATP5ME or ATP5MG and NSF and ATP5PD and ATP5PB and ATP5MF and ATP5MC3 and ATP5PF and ATP5ME or ATP5MC2 and NSF and ATP5MF and ATP5PD and ATP5PF and ATP5ME and ATP5PB and ATP5MG or ATP5MG and NSF and ATP5PD and ATP5MF and ATP5PB and ATP5MC3 and ATP5PF and ATP5ME or NSF and ATP5PB and ATP5PD and ATP5ME and ATP5MC3 and ATP5MG and ATP5MF and ATP5PF or ATP5MC3 and ATP5MG and NSF and ATP5PD and ATP5MF and ATP5PB and ATP5PF and ATP5ME or ATP5MG and NSF and ATP5PD and ATP5MF and ATP5PF and ATP5MC1 and ATP5ME and ATP5PB or ATP5MG and NSF and ATP5PD and ATP5MF and ATP5PB and ATP5PF and ATP5MC1 and ATP5ME or NSF and ATP5PB and ATP5PD and ATP5MC1 and ATP5ME and ATP5MG and ATP5PF and ATP5MF or ATP5MG and NSF and ATP5PD and ATP5MF and ATP5PB and ATP5PF and ATP5MC1 and ATP5ME or ATP5MG and ATP5MC2 and NSF and ATP5PD and ATP5MF and ATP5PF and ATP5ME and ATP5PB or ATP5MG and NSF and ATP5PD and ATP5MF and ATP5MC3 and ATP5PF and ATP5ME and ATP5PB or ATP5MG and NSF and ATP5PD and ATP5MF and ATP5PB and ATP5MC2 and ATP5PF and ATP5ME or ATP5MG and NSF and ATP5PD and ATP5MF and ATP5MC2 and ATP5PF and ATP5ME and ATP5PB or ATP5MG and NSF and ATP5PD and ATP5PB and ATP5PF and ATP5MF and ATP5MC3 and ATP5ME or ATP5MG and ATP5MC2 and NSF and ATP5PD and ATP5PB and ATP5PF and ATP5MF and ATP5ME or ATP5MC3 and ATP5MG and NSF and ATP5PD and ATP5MF and ATP5PB and ATP5PF and ATP5ME or ATP5MC3 and NSF and ATP5PF and ATP5PB and ATP5PD and ATP5ME and ATP5MG and ATP5MF or NSF and ATP5PD and ATP5ME and ATP5MC3 and ATP5PB and ATP5MG and ATP5MF and ATP5PF or ATP5MC2 and NSF and ATP5PB and ATP5PF and ATP5PD and ATP5ME and ATP5MG and ATP5MF or ATP5MG and NSF and ATP5MC1 and ATP5MF and ATP5PD and ATP5PF and ATP5ME and ATP5PB or ATP5MC3 and NSF and ATP5MF and ATP5PB and ATP5PD and ATP5ME and ATP5MG and ATP5PF or NSF and ATP5MF and ATP5PB and ATP5PD and ATP5ME and ATP5MG and ATP5MC2 and ATP5PF or ATP5MG and NSF and ATP5MC1 and ATP5MF and ATP5PB and ATP5PD and ATP5PF and ATP5ME or ATP5MG and NSF and ATP5MC1 and ATP5MF and ATP5PB and ATP5PD and ATP5PF and ATP5ME or ATP5MG and NSF and ATP5MC1 and ATP5PD and ATP5MF and ATP5PB and ATP5PF and ATP5ME or ATP5MC3 and NSF and ATP5MF and ATP5PD and ATP5ME and ATP5PB and ATP5MG and ATP5PF or ATP5MC2 and NSF and ATP5PB and ATP5PF and ATP5PD and ATP5ME and ATP5MG and ATP5MF or ATP5MC3 and NSF and ATP5PB and ATP5PD and ATP5ME and ATP5MG and ATP5MF and ATP5PF or NSF and ATP5PD and ATP5MC1 and ATP5ME and ATP5PB and ATP5MG and ATP5MF and ATP5PF or ATP5MG and NSF and ATP5MC1 and ATP5PB and ATP5PD and ATP5MF and ATP5PF and ATP5ME or NSF and ATP5PB and ATP5PD and ATP5ME and ATP5MG and ATP5MC2 and ATP5PF and ATP5MF or NSF and ATP5PD and ATP5ME and ATP5MC3 and ATP5PB and ATP5MG and ATP5PF and ATP5MF or ATP5MC2 and NSF and ATP5PB and ATP5PD and ATP5ME and ATP5MG and ATP5MF and ATP5PF or NSF and ATP5MF and ATP5PF and ATP5PB and ATP5PD and ATP5ME and ATP5MG and ATP5MC2 or NSF and ATP5PB and ATP5PD and ATP5MC1 and ATP5ME and ATP5MG and ATP5MF and ATP5PF or NSF and ATP5PB and ATP5PD and ATP5ME and ATP5MG and ATP5MF and ATP5PF and ATP5MC3 or NSF and ATP5PF and ATP5PD and ATP5MC1 and ATP5ME and ATP5PB and ATP5MG and ATP5MF or ATP5MG and NSF and ATP5MC1 and ATP5PD and ATP5PF and ATP5MF and ATP5ME and ATP5PB or ATP5MG and NSF and ATP5PD and ATP5MF and ATP5PB and ATP5MC3 and ATP5PF and ATP5ME or ATP5MG and NSF and ATP5MC1 and ATP5PD and ATP5PF and ATP5PB and ATP5MF and ATP5ME or ATP5MG and NSF and ATP5PD and ATP5MF and ATP5PB and ATP5MC2 and ATP5PF and ATP5ME or ATP5MC2 and NSF and ATP5PB and ATP5PD and ATP5PF and ATP5ME and ATP5MG and ATP5MF or ATP5MG and NSF and ATP5MC1 and ATP5MF and ATP5PD and ATP5PF and ATP5ME and ATP5PB or ATP5MC3 and ATP5MG and NSF and ATP5PD and ATP5PB and ATP5PF and ATP5MF and ATP5ME or ATP5MG and NSF and ATP5PD and ATP5PB and ATP5PF and ATP5MF and ATP5MC1 and ATP5ME or ATP5MC3 and ATP5MG and NSF and ATP5PD and ATP5PB and ATP5MF and ATP5PF and ATP5ME or ATP5MC2 and NSF and ATP5PD and ATP5ME and ATP5PB and ATP5MG and ATP5MF and ATP5PF or ATP5MG and NSF and ATP5PD and ATP5PF and ATP5MF and ATP5MC1 and ATP5ME and ATP5PB or NSF and ATP5PD and ATP5ME and ATP5PB and ATP5MG and ATP5MF and ATP5PF and ATP5MC3 or ATP5MG and NSF and ATP5PD and ATP5MF and ATP5PF and ATP5ME and ATP5MC3 and ATP5PB or ATP5MG and ATP5MC2 and NSF and ATP5PD and ATP5MF and ATP5PB and ATP5PF and ATP5ME or ATP5MC3 and ATP5MG and NSF and ATP5PD and ATP5MF and ATP5PF and ATP5ME and ATP5PB or NSF and ATP5PB and ATP5PD and ATP5PF and ATP5MC1 and ATP5ME and ATP5MG and ATP5MF or ATP5MG and NSF and ATP5PD and ATP5PB and ATP5MF and ATP5PF and ATP5MC3 and ATP5ME or ATP5MG and NSF and ATP5MC1 and ATP5PD and ATP5PB and ATP5MF and ATP5PF and ATP5ME or ATP5MG and ATP5MC2 and NSF and ATP5PD and ATP5MF and ATP5PB and ATP5PF and ATP5ME or ATP5MG and NSF and ATP5PD and ATP5MF and ATP5PB and ATP5MC2 and ATP5PF and ATP5ME or NSF and ATP5MF and ATP5PB and ATP5PF and ATP5PD and ATP5MC1 and ATP5ME and ATP5MG or ATP5MG and NSF and ATP5MC1 and ATP5PB and ATP5PD and ATP5PF and ATP5MF and ATP5ME or ATP5MG and NSF and ATP5PD and ATP5PB and ATP5MF and ATP5PF and ATP5ME and ATP5MC3 or ATP5MC3 and ATP5MG and NSF and ATP5PD and ATP5PB and ATP5MF and ATP5PF and ATP5ME or ATP5MG and NSF and ATP5PD and ATP5MC2 and ATP5PF and ATP5MF and ATP5ME and ATP5PB or ATP5MG and NSF and ATP5MC1 and ATP5MF and ATP5PB and ATP5PD and ATP5PF and ATP5ME or ATP5MG and NSF and ATP5MC1 and ATP5MF and ATP5PB and ATP5PD and ATP5PF and ATP5ME or ATP5MG and NSF and ATP5PD and ATP5MF and ATP5MC2 and ATP5PF and ATP5ME and ATP5PB or ATP5MG and NSF and ATP5PD and ATP5MF and ATP5PB and ATP5PF and ATP5ME and ATP5MC3 or ATP5MC3 and ATP5MG and NSF and ATP5PD and ATP5MF and ATP5PF and ATP5ME and ATP5PB or ATP5MC2 and NSF and ATP5PB and ATP5PD and ATP5ME and ATP5MG and ATP5PF and ATP5MF or NSF and ATP5MF and ATP5PB and ATP5PD and ATP5PF and ATP5MC1 and ATP5ME and ATP5MG or NSF and ATP5MF and ATP5PD and ATP5PF and ATP5ME and ATP5PB and ATP5MG and ATP5MC3 or ATP5MG and NSF and ATP5PD and ATP5MF and ATP5PB and ATP5PF and ATP5ME and ATP5MC3 or ATP5MG and NSF and ATP5PD and ATP5PB and ATP5MF and ATP5MC2 and ATP5PF and ATP5ME or ATP5MG and NSF and ATP5PD and ATP5MF and ATP5PF and ATP5MC1 and ATP5ME and ATP5PB or ATP5MG and NSF and ATP5PD and ATP5MF and ATP5PB and ATP5MC3 and ATP5PF and ATP5ME or ATP5MC3 and ATP5MG and NSF and ATP5PD and ATP5PF and ATP5MF and ATP5ME and ATP5PB or ATP5MC3 and ATP5MG and NSF and ATP5PD and ATP5MF and ATP5PB and ATP5PF and ATP5ME or ATP5MG and ATP5MC2 and NSF and ATP5PD and ATP5MF and ATP5PF and ATP5ME and ATP5PB or ATP5MC3 and NSF and ATP5PB and ATP5PD and ATP5PF and ATP5ME and ATP5MG and ATP5MF or ATP5MC3 and NSF and ATP5PB and ATP5PD and ATP5ME and ATP5MG and ATP5MF and ATP5PF or NSF and ATP5MF and ATP5PB and ATP5PD and ATP5ME and ATP5MG and ATP5MC2 and ATP5PF or NSF and ATP5PB and ATP5PD and ATP5PF and ATP5ME and ATP5MC3 and ATP5MG and ATP5MF or ATP5MG and NSF and ATP5PD and ATP5MF and ATP5PB and ATP5PF and ATP5ME and ATP5MC3 or ATP5MG and ATP5MC2 and NSF and ATP5PD and ATP5MF and ATP5PF and ATP5ME and ATP5PB or ATP5MG and NSF and ATP5PD and ATP5PB and ATP5MF and ATP5PF and ATP5ME and ATP5MC3 or NSF and ATP5MF and ATP5PB and ATP5PD and ATP5PF and ATP5MC1 and ATP5ME and ATP5MG or ATP5MC2 and NSF and ATP5PB and ATP5PD and ATP5PF and ATP5ME and ATP5MG and ATP5MF or ATP5MG and NSF and ATP5PD and ATP5MC2 and ATP5PF and ATP5MF and ATP5ME and ATP5PB or ATP5MG and NSF and ATP5MC1 and ATP5PD and ATP5PB and ATP5MF and ATP5PF and ATP5ME or ATP5MG and ATP5MC2 and NSF and ATP5PD and ATP5PB and ATP5MF and ATP5PF and ATP5ME or NSF and ATP5MF and ATP5PB and ATP5PD and ATP5ME and ATP5MG and ATP5MC2 and ATP5PF or ATP5MC3 and NSF and ATP5PF and ATP5PD and ATP5ME and ATP5PB and ATP5MG and ATP5MF or ATP5MG and NSF and ATP5MC1 and ATP5PB and ATP5PD and ATP5PF and ATP5MF and ATP5ME or ATP5MG and NSF and ATP5MC1 and ATP5PD and ATP5MF and ATP5PB and ATP5PF and ATP5ME or ATP5MG and NSF and ATP5MC1 and ATP5PB and ATP5MF and ATP5PD and ATP5PF and ATP5ME or ATP5MG and NSF and ATP5PD and ATP5PB and ATP5PF and ATP5MF and ATP5MC1 and ATP5ME or ATP5MG and NSF and ATP5PD and ATP5MF and ATP5PB and ATP5PF and ATP5ME and ATP5MC3 or ATP5MC2 and NSF and ATP5MF and ATP5PB and ATP5PD and ATP5PF and ATP5ME and ATP5MG or NSF and ATP5PF and ATP5PD and ATP5ME and ATP5PB and ATP5MG and ATP5MC2 and ATP5MF or ATP5MG and NSF and ATP5MC1 and ATP5MF and ATP5PD and ATP5PF and ATP5ME and ATP5PB or ATP5MG and NSF and ATP5PD and ATP5PB and ATP5MC2 and ATP5MF and ATP5PF and ATP5ME or ATP5MC3 and ATP5MG and NSF and ATP5PD and ATP5MF and ATP5PB and ATP5PF and ATP5ME or NSF and ATP5PD and ATP5ME and ATP5PB and ATP5MG and ATP5MF and ATP5MC3 and ATP5PF or ATP5MG and ATP5MC2 and NSF and ATP5PD and ATP5MF and ATP5PF and ATP5ME and ATP5PB or ATP5MC2 and NSF and ATP5PB and ATP5PD and ATP5ME and ATP5MG and ATP5MF and ATP5PF or NSF and ATP5MF and ATP5PB and ATP5PD and ATP5PF and ATP5ME and ATP5MG and ATP5MC3 or ATP5MG and NSF and ATP5PD and ATP5PB and ATP5MF and ATP5MC3 and ATP5PF and ATP5ME or ATP5MC2 and NSF and ATP5PB and ATP5PD and ATP5ME and ATP5MG and ATP5MF and ATP5PF or NSF and ATP5PF and ATP5PD and ATP5ME and ATP5MC3 and ATP5PB and ATP5MG and ATP5MF or ATP5MC2 and NSF and ATP5MF and ATP5PF and ATP5PD and ATP5ME and ATP5PB and ATP5MG or NSF and ATP5PB and ATP5PD and ATP5ME and ATP5MG and ATP5MC2 and ATP5PF and ATP5MF or ATP5MG and NSF and ATP5MC1 and ATP5PD and ATP5PF and ATP5MF and ATP5ME and ATP5PB or ATP5MC2 and NSF and ATP5PD and ATP5ME and ATP5PB and ATP5MG and ATP5MF and ATP5PF or NSF and ATP5PB and ATP5PD and ATP5PF and ATP5ME and ATP5MG and ATP5MC3 and ATP5MF or NSF and ATP5MF and ATP5PB and ATP5PF and ATP5PD and ATP5ME and ATP5MG and ATP5MC2 or NSF and ATP5MF and ATP5PD and ATP5PF and ATP5ME and ATP5PB and ATP5MG and ATP5MC2 or NSF and ATP5PD and ATP5PF and ATP5MC1 and ATP5ME and ATP5PB and ATP5MG and ATP5MF or ATP5MC3 and ATP5MG and NSF and ATP5PD and ATP5MF and ATP5PB and ATP5PF and ATP5ME or ATP5MG and NSF and ATP5MC1 and ATP5PD and ATP5PF and ATP5MF and ATP5ME and ATP5PB or ATP5MG and NSF and ATP5MC1 and ATP5MF and ATP5PD and ATP5PF and ATP5ME and ATP5PB or ATP5MG and NSF and ATP5PD and ATP5PF and ATP5MC2 and ATP5PB and ATP5MF and ATP5ME or NSF and ATP5MF and ATP5PB and ATP5PD and ATP5PF and ATP5ME and ATP5MC3 and ATP5MG or ATP5MG and ATP5MC2 and NSF and ATP5PD and ATP5MF and ATP5PB and ATP5PF and ATP5ME or NSF and ATP5MF and ATP5PB and ATP5PD and ATP5ME and ATP5MC3 and ATP5MG and ATP5PF or ATP5MC2 and NSF and ATP5PB and ATP5PD and ATP5ME and ATP5MG and ATP5MF and ATP5PF or ATP5MC3 and NSF and ATP5MF and ATP5PB and ATP5PD and ATP5ME and ATP5MG and ATP5PF or NSF and ATP5PD and ATP5PF and ATP5ME and ATP5MC3 and ATP5PB and ATP5MG

Subsystem: Oxidative phosphorylation